modelPP_galactosidase (edkerk/pcSecYeastSpecies): Reactions with no subsystem (part 66 of 115)
Organism: Komagataella phaffii GS115
18090 reactions and 849 genes.

13420. PAS_chr3_0535_Post_translation_PSTA_sec_RAC_complex
   PAS_chr3_0535_peptide => PAS_chr3_0535_translocate_1  (cytoplasm)

13421. PAS_chr3_0535_Post_translation_PSTA_sec_Ssa1_Ydj1_Snl1_complex
   H2O + ATP + PAS_chr3_0535_translocate_1 => H+ + Phosphate + ADP + PAS_chr3_0535_translocate_2  (cytoplasm)

13422. PAS_chr3_0535_Post_translation_PSTA_sec_SEC61SEC63C_complex
   PAS_chr3_0535_translocate_2 => PAS_chr3_0535_translocate_3  (cytoplasm)

13423. PAS_chr3_0535_ERNG_NG_OSTC_complex ER N-glycosylation
   (Glc)3(GlcNAc)2(Man)9(PP-Dol)1 + PAS_chr3_0535 => Dolichyl phosphate + PAS_chr3_0535_G3M9  (endoplasmic reticulum)

13424. PAS_chr3_0535_ERNG_FLI_NG_Cwh41p_complex ER Glycan trimming I
   H2O + PAS_chr3_0535_G3M9 => D-Glucose + PAS_chr3_0535_G2M9  (endoplasmic reticulum)

13425. PAS_chr3_0535_ERNG_FLII_NG_Rot2p_complex ER Glycan trimming II
   H2O + PAS_chr3_0535_G2M9 => D-Glucose + PAS_chr3_0535_G1M9  (endoplasmic reticulum)

13426. PAS_chr3_0535_ERNG_FLIII_NG_Rot2p_complex ER Glycan trimming III
   H2O + PAS_chr3_0535_G1M9 => D-Glucose + PAS_chr3_0535_M9  (endoplasmic reticulum)

13427. PAS_chr3_0535_ERNG_FLIV_NG_Mns1p_complex ER demanosylation I
   H2O + PAS_chr3_0535_M9 => D-Mannose + PAS_chr3_0535_M8  (endoplasmic reticulum)

13428. PAS_chr3_0535_M8_COPII_TransM_ERGL1B_sec_Sec12p_Sar1p_Sec23p_Sec24p_Bet1p_Bos1p_complex Pre budding complex forming for soluble proteins
   H2O + GTP + PAS_chr3_0535_M8 => Phosphate + H+ + GDP + PAS_chr3_0535_M8_COP_coated  (endoplasmic reticulum)

13429. PAS_chr3_0535_M8_COPII_TransM_ERGL1B_sec_Sec12p_Sar1p_Shl23p_Lst1p_Bet1p_Bos1p_complex Pre budding complex forming for soluble proteins
   H2O + GTP + PAS_chr3_0535_M8 => Phosphate + H+ + GDP + PAS_chr3_0535_M8_COP_coated  (endoplasmic reticulum)

13430. PAS chr3 0535 M9 ERAD misfold sec Kar2p complex
   10 ATP + 10 H2O + PAS_chr3_0535_M9 => 10 ADP + 10 Phosphate + 10 H+ + PAS_chr3_0535_M9_misf  (endoplasmic reticulum)

13431. PAS chr3 0535 M9 ERAD2B
   PAS_chr3_0535_M9_misf => PAS_chr3_0535_M9_misf_G1  (endoplasmic reticulum)

13432. PAS_chr3_0535_M9_ER demanosylation_s_ERAD3A_sec_Mns1p_complex
   H2O + PAS_chr3_0535_M9_misf_G1 => D-Mannose + PAS_chr3_0535_M9_misf_G2  (endoplasmic reticulum)

13433. PAS_chr3_0535_M9_ERNG_FL_NG_Htm1p_Pdi1P complex ER demanosylation
   H2O + PAS_chr3_0535_M9_misf_G2 => D-Mannose + PAS_chr3_0535_M9_misf_G3  (endoplasmic reticulum)

13434. PAS chr3 0535 M9 GPImisfoldII
   PAS_chr3_0535_M9_misf_G3 => PAS_chr3_0535_M9_misf_G4  (endoplasmic reticulum)

13435. PAS chr3 0535 M9 sec Ubc6p Ubc7p Hrd1p Hrd3p Der1p complex
   PAS_chr3_0535_M9_misf_G4 => PAS_chr3_0535_M9_misf_G5  (endoplasmic reticulum)

13436. PAS chr3 0535 M9 ERADM2 sec Ubc6p Ubc7p Doa10p complex
   PAS_chr3_0535_M9_misf_G4 => PAS_chr3_0535_M9_misf_G5  (endoplasmic reticulum)

13437. PAS chr3 0535 M9 cycle accumulation
   PAS_chr3_0535_M9_misf => PAS_chr3_0535_M9_misf2  (endoplasmic reticulum)

13438. PAS chr3 0535 M9 cycle accumulation sec acc kar2p complex
   100 ATP + 100 H2O + PAS_chr3_0535_M9_misf2 => 100 ADP + 100 Phosphate + 100 H+ + PAS_chr3_0535_M9_misfolding_acc  (endoplasmic reticulum)

13439. PAS_chr3_0552 signal peptide recognition
   PAS_chr3_0552_peptide => PAS_chr3_0552_translocate_1  (cytoplasm)

13440. PAS_chr3_0552 signal peptide recognition
   PAS_chr3_0552_translocate_1 => PAS_chr3_0552_translocate_2  (cytoplasm)

13441. Biding of PAS_chr3_0552-SRPC-SRC to the translocator SEC61C SRCPC and SRC dissociation
   2 H2O + 2 GTP + PAS_chr3_0552_translocate_2 => H+ + 2 Phosphate + 2 GDP + PAS_chr3_0552_translocate_3  (cytoplasm)

13442. Biding of PAS_chr3_0552-SRPC-SRC to the translocator SEC61C alternative SRCPC and SRC dissociation
   2 H2O + 2 GTP + PAS_chr3_0552_translocate_2 => H+ + 2 Phosphate + 2 GDP + PAS_chr3_0552_translocate_3  (cytoplasm)

13443. PAS_chr3_0552_ERNG_NG_OSTC_complex ER N-glycosylation
   2 (Glc)3(GlcNAc)2(Man)9(PP-Dol)1 + PAS_chr3_0552 => 2 Dolichyl phosphate + PAS_chr3_0552_G3M9  (endoplasmic reticulum)

13444. PAS_chr3_0552_ERNG_FLI_NG_Cwh41p_complex ER Glycan trimming I
   2 H2O + PAS_chr3_0552_G3M9 => 2 D-Glucose + PAS_chr3_0552_G2M9  (endoplasmic reticulum)

13445. PAS_chr3_0552_ERNG_FLII_NG_Rot2p_complex ER Glycan trimming II
   2 H2O + PAS_chr3_0552_G2M9 => 2 D-Glucose + PAS_chr3_0552_G1M9  (endoplasmic reticulum)

13446. PAS_chr3_0552_ERNG_FLIII_NG_Rot2p_complex ER Glycan trimming III
   2 H2O + PAS_chr3_0552_G1M9 => 2 D-Glucose + PAS_chr3_0552_M9  (endoplasmic reticulum)

13447. PAS_chr3_0552_ERNG_FLIV_NG_Mns1p_complex ER demanosylation I
   2 H2O + PAS_chr3_0552_M9 => 2 D-Mannose + PAS_chr3_0552_M8  (endoplasmic reticulum)

13448. PAS_chr3_0552_M8_COPII_TransM_ERGL1B_sec_Sec12p_Sar1p_Sec23p_Sec24p_Bet1p_Bos1p_complex Pre budding complex forming for soluble proteins
   H2O + GTP + PAS_chr3_0552_M8 => Phosphate + H+ + GDP + PAS_chr3_0552_M8_COP_coated  (endoplasmic reticulum)

13449. PAS_chr3_0552_M8_COPII_TransM_ERGL1B_sec_Sec12p_Sar1p_Shl23p_Lst1p_Bet1p_Bos1p_complex Pre budding complex forming for soluble proteins
   H2O + GTP + PAS_chr3_0552_M8 => Phosphate + H+ + GDP + PAS_chr3_0552_M8_COP_coated  (endoplasmic reticulum)

13450. PAS chr3 0552 M9 ERAD misfold sec Kar2p complex
   8 ATP + 8 H2O + PAS_chr3_0552_M9 => 8 ADP + 8 Phosphate + 8 H+ + PAS_chr3_0552_M9_misf  (endoplasmic reticulum)

13451. PAS chr3 0552 M9 ERAD2B
   PAS_chr3_0552_M9_misf => PAS_chr3_0552_M9_misf_G1  (endoplasmic reticulum)

13452. PAS_chr3_0552_M9_ER demanosylation_s_ERAD3A_sec_Mns1p_complex
   2 H2O + PAS_chr3_0552_M9_misf_G1 => 2 D-Mannose + PAS_chr3_0552_M9_misf_G2  (endoplasmic reticulum)

13453. PAS_chr3_0552_M9_ERNG_FL_NG_Htm1p_Pdi1P complex ER demanosylation
   2 H2O + PAS_chr3_0552_M9_misf_G2 => 2 D-Mannose + PAS_chr3_0552_M9_misf_G3  (endoplasmic reticulum)

13454. PAS chr3 0552 M9 GPImisfoldII
   PAS_chr3_0552_M9_misf_G3 => PAS_chr3_0552_M9_misf_G4  (endoplasmic reticulum)

13455. PAS chr3 0552 M9 sec Ubc6p Ubc7p Hrd1p Hrd3p Der1p complex
   PAS_chr3_0552_M9_misf_G4 => PAS_chr3_0552_M9_misf_G5  (endoplasmic reticulum)

13456. PAS chr3 0552 M9 ERADM2 sec Ubc6p Ubc7p Doa10p complex
   PAS_chr3_0552_M9_misf_G4 => PAS_chr3_0552_M9_misf_G5  (endoplasmic reticulum)

13457. PAS chr3 0552 M9 cycle accumulation
   PAS_chr3_0552_M9_misf => PAS_chr3_0552_M9_misf2  (endoplasmic reticulum)

13458. PAS chr3 0552 M9 cycle accumulation sec acc kar2p complex
   80 ATP + 80 H2O + PAS_chr3_0552_M9_misf2 => 80 ADP + 80 Phosphate + 80 H+ + PAS_chr3_0552_M9_misfolding_acc  (endoplasmic reticulum)

13459. PAS_chr3_0561_Post_translation_PSTA_sec_RAC_complex
   PAS_chr3_0561_peptide => PAS_chr3_0561_translocate_1  (cytoplasm)

13460. PAS_chr3_0561_Post_translation_PSTA_sec_Ssa1_Ydj1_Snl1_complex
   H2O + ATP + PAS_chr3_0561_translocate_1 => H+ + Phosphate + ADP + PAS_chr3_0561_translocate_2  (cytoplasm)

13461. PAS_chr3_0561_Post_translation_PSTA_sec_SEC61SEC63C_complex
   PAS_chr3_0561_translocate_2 => PAS_chr3_0561_translocate_3  (cytoplasm)

13462. PAS_chr3_0561_ERNG_NG_OSTC_complex ER N-glycosylation
   3 (Glc)3(GlcNAc)2(Man)9(PP-Dol)1 + PAS_chr3_0561 => 3 Dolichyl phosphate + PAS_chr3_0561_G3M9  (endoplasmic reticulum)

13463. PAS_chr3_0561_ERNG_FLI_NG_Cwh41p_complex ER Glycan trimming I
   3 H2O + PAS_chr3_0561_G3M9 => 3 D-Glucose + PAS_chr3_0561_G2M9  (endoplasmic reticulum)

13464. PAS_chr3_0561_ERNG_FLII_NG_Rot2p_complex ER Glycan trimming II
   3 H2O + PAS_chr3_0561_G2M9 => 3 D-Glucose + PAS_chr3_0561_G1M9  (endoplasmic reticulum)

13465. PAS_chr3_0561_ERNG_FLIII_NG_Rot2p_complex ER Glycan trimming III
   3 H2O + PAS_chr3_0561_G1M9 => 3 D-Glucose + PAS_chr3_0561_M9  (endoplasmic reticulum)

13466. PAS_chr3_0561_ERNG_FLIV_NG_Mns1p_complex ER demanosylation I
   3 H2O + PAS_chr3_0561_M9 => 3 D-Mannose + PAS_chr3_0561_M8  (endoplasmic reticulum)

13467. PAS_chr3_0561_M8_COPII_TransM_ERGL1B_sec_Sec12p_Sar1p_Sec23p_Sec24p_Bet1p_Bos1p_complex Pre budding complex forming for soluble proteins
   H2O + GTP + PAS_chr3_0561_M8 => Phosphate + H+ + GDP + PAS_chr3_0561_M8_COP_coated  (endoplasmic reticulum)

13468. PAS_chr3_0561_M8_COPII_TransM_ERGL1B_sec_Sec12p_Sar1p_Shl23p_Lst1p_Bet1p_Bos1p_complex Pre budding complex forming for soluble proteins
   H2O + GTP + PAS_chr3_0561_M8 => Phosphate + H+ + GDP + PAS_chr3_0561_M8_COP_coated  (endoplasmic reticulum)

13469. PAS chr3 0561 M9 ERAD misfold sec Kar2p complex
   16 ATP + 16 H2O + PAS_chr3_0561_M9 => 16 ADP + 16 Phosphate + 16 H+ + PAS_chr3_0561_M9_misf  (endoplasmic reticulum)

13470. PAS chr3 0561 M9 ERAD2B
   PAS_chr3_0561_M9_misf => PAS_chr3_0561_M9_misf_G1  (endoplasmic reticulum)

13471. PAS_chr3_0561_M9_ER demanosylation_s_ERAD3A_sec_Mns1p_complex
   3 H2O + PAS_chr3_0561_M9_misf_G1 => 3 D-Mannose + PAS_chr3_0561_M9_misf_G2  (endoplasmic reticulum)

13472. PAS_chr3_0561_M9_ERNG_FL_NG_Htm1p_Pdi1P complex ER demanosylation
   3 H2O + PAS_chr3_0561_M9_misf_G2 => 3 D-Mannose + PAS_chr3_0561_M9_misf_G3  (endoplasmic reticulum)

13473. PAS chr3 0561 M9 GPImisfoldII
   PAS_chr3_0561_M9_misf_G3 => PAS_chr3_0561_M9_misf_G4  (endoplasmic reticulum)

13474. PAS chr3 0561 M9 sec Ubc6p Ubc7p Hrd1p Hrd3p Der1p complex
   PAS_chr3_0561_M9_misf_G4 => PAS_chr3_0561_M9_misf_G5  (endoplasmic reticulum)

13475. PAS chr3 0561 M9 ERADM2 sec Ubc6p Ubc7p Doa10p complex
   PAS_chr3_0561_M9_misf_G4 => PAS_chr3_0561_M9_misf_G5  (endoplasmic reticulum)

13476. PAS chr3 0561 M9 cycle accumulation
   PAS_chr3_0561_M9_misf => PAS_chr3_0561_M9_misf2  (endoplasmic reticulum)

13477. PAS chr3 0561 M9 cycle accumulation sec acc kar2p complex
   160 ATP + 160 H2O + PAS_chr3_0561_M9_misf2 => 160 ADP + 160 Phosphate + 160 H+ + PAS_chr3_0561_M9_misfolding_acc  (endoplasmic reticulum)

13478. PAS_chr3_0566 folding into c
   PAS_chr3_0566_peptide => PAS_chr3_0566_folding  (cytoplasm)

13479. PAS_chr3_0566 Misfolding
   PAS_chr3_0566_folding => PAS_chr3_0566_misfolding  (cytoplasm)

13480. PAS_chr3_0566 Misfolding
   PAS_chr3_0566_misfolding => PAS_chr3_0566_subunit  (cytoplasm)

13481. r_PAS_chr3_0566_subunit_degradation
   507 H2O + 507 ATP + PAS_chr3_0566_subunit => 507 H+ + 507 Phosphate + 12 L-Glutamine + 25 L-Glutamate + 507 ADP + 6 L-Methionine + 32 L-Serine + 36 L-Alanine + 18 L-Aspartate + 30 Glycine + 20 L-Asparagine + 11 L-Arginine + 2 L-Tryptophan + 16 L-Phenylalanine + 27 L-Lysine + 14 L-Tyrosine + 20 L-Threonine + L-Cysteine + 37 L-Leucine + 9 L-Histidine + 35 L-Valine + 15 L-Proline + 25 L-Isoleucine  (cytoplasm)

13482. PAS_chr3_0569 folding into c
   PAS_chr3_0569_peptide => PAS_chr3_0569_folding  (cytoplasm)

13483. PAS_chr3_0569 Misfolding
   PAS_chr3_0569_folding => PAS_chr3_0569_misfolding  (cytoplasm)

13484. PAS_chr3_0569 Misfolding
   PAS_chr3_0569_misfolding => PAS_chr3_0569_subunit  (cytoplasm)

13485. r_PAS_chr3_0569_subunit_degradation
   877 H2O + 877 ATP + PAS_chr3_0569_subunit => 877 H+ + 877 Phosphate + 22 L-Glutamine + 39 L-Glutamate + 877 ADP + 13 L-Methionine + 43 L-Serine + 38 L-Alanine + 30 L-Aspartate + 59 Glycine + 39 L-Asparagine + 30 L-Arginine + 6 L-Tryptophan + 34 L-Phenylalanine + 38 L-Lysine + 31 L-Tyrosine + 44 L-Threonine + 8 L-Cysteine + 74 L-Leucine + 16 L-Histidine + 49 L-Valine + 30 L-Proline + 33 L-Isoleucine  (cytoplasm)

13486. PAS_chr3_0579_Post_translation_PSTA_sec_RAC_complex
   PAS_chr3_0579_peptide => PAS_chr3_0579_translocate_1  (cytoplasm)

13487. PAS_chr3_0579_Post_translation_PSTA_sec_Ssa1_Ydj1_Snl1_complex
   H2O + ATP + PAS_chr3_0579_translocate_1 => H+ + Phosphate + ADP + PAS_chr3_0579_translocate_2  (cytoplasm)

13488. PAS_chr3_0579_Post_translation_PSTA_sec_SEC61SEC63C_complex
   PAS_chr3_0579_translocate_2 => PAS_chr3_0579_translocate_3  (cytoplasm)

13489. PAS_chr3_0579_ERNG_NG_OSTC_complex ER N-glycosylation
   2 (Glc)3(GlcNAc)2(Man)9(PP-Dol)1 + PAS_chr3_0579 => 2 Dolichyl phosphate + PAS_chr3_0579_G3M9  (endoplasmic reticulum)

13490. PAS_chr3_0579_ERNG_FLI_NG_Cwh41p_complex ER Glycan trimming I
   2 H2O + PAS_chr3_0579_G3M9 => 2 D-Glucose + PAS_chr3_0579_G2M9  (endoplasmic reticulum)

13491. PAS_chr3_0579_ERNG_FLII_NG_Rot2p_complex ER Glycan trimming II
   2 H2O + PAS_chr3_0579_G2M9 => 2 D-Glucose + PAS_chr3_0579_G1M9  (endoplasmic reticulum)

13492. PAS_chr3_0579_ERNG_FLIII_NG_Rot2p_complex ER Glycan trimming III
   2 H2O + PAS_chr3_0579_G1M9 => 2 D-Glucose + PAS_chr3_0579_M9  (endoplasmic reticulum)

13493. PAS_chr3_0579_ERNG_FLIV_NG_Mns1p_complex ER demanosylation I
   2 H2O + PAS_chr3_0579_M9 => 2 D-Mannose + PAS_chr3_0579_M8  (endoplasmic reticulum)

13494. PAS_chr3_0579_M8_s_COPII_normal_ERGL1A_sec_Sec12p_Sar1p_Sec23p_Sec24p_Erv29p_Bet1p_Bos1p_complex Pre budding complex forming for soluble proteins
   H2O + GTP + PAS_chr3_0579_M8 => Phosphate + H+ + GDP + PAS_chr3_0579_M8_COP_coated  (endoplasmic reticulum)

13495. PAS_chr3_0579_M8_s_COPII_normal_ERGL1A_sec_Sec12p_Sar1p_Shl23p_Lst1p_Erv29p_Bet1p_Bos1p_complex Pre budding complex forming for soluble proteins
   H2O + GTP + PAS_chr3_0579_M8 => Phosphate + H+ + GDP + PAS_chr3_0579_M8_COP_coated  (endoplasmic reticulum)

13496. PAS chr3 0579 M9 ERAD misfold sec Kar2p complex
   17 ATP + 17 H2O + PAS_chr3_0579_M9 => 17 ADP + 17 Phosphate + 17 H+ + PAS_chr3_0579_M9_misf  (endoplasmic reticulum)

13497. PAS chr3 0579 M9 ERAD2B
   PAS_chr3_0579_M9_misf => PAS_chr3_0579_M9_misf_G1  (endoplasmic reticulum)

13498. PAS_chr3_0579_M9_ER demanosylation_s_ERAD3A_sec_Mns1p_complex
   2 H2O + PAS_chr3_0579_M9_misf_G1 => 2 D-Mannose + PAS_chr3_0579_M9_misf_G2  (endoplasmic reticulum)

13499. PAS_chr3_0579_M9_ERNG_FL_NG_Htm1p_Pdi1P complex ER demanosylation
   2 H2O + PAS_chr3_0579_M9_misf_G2 => 2 D-Mannose + PAS_chr3_0579_M9_misf_G3  (endoplasmic reticulum)

13500. PAS chr3 0579 M9 GPImisfoldII
   PAS_chr3_0579_M9_misf_G3 => PAS_chr3_0579_M9_misf_G4  (endoplasmic reticulum)

13501. PAS_chr3_0579_M9_Survaliancecplx formation of misfoled protein_Yos9p_Hrd3p_Hrd1p_Usa1p_Der1p
   PAS_chr3_0579_M9_misf_G4 => PAS_chr3_0579_M9_misf_G5  (endoplasmic reticulum)

13502. PAS chr3 0579 M9 cycle accumulation
   PAS_chr3_0579_M9_misf => PAS_chr3_0579_M9_misf2  (endoplasmic reticulum)

13503. PAS chr3 0579 M9 cycle accumulation sec acc kar2p complex
   170 ATP + 170 H2O + PAS_chr3_0579_M9_misf2 => 170 ADP + 170 Phosphate + 170 H+ + PAS_chr3_0579_M9_misfolding_acc  (endoplasmic reticulum)

13504. PAS_chr3_0591 folding into c
   PAS_chr3_0591_peptide => PAS_chr3_0591_folding  (cytoplasm)

13505. PAS_chr3_0591 Misfolding
   PAS_chr3_0591_folding => PAS_chr3_0591_misfolding  (cytoplasm)

13506. PAS_chr3_0591 Misfolding
   PAS_chr3_0591_misfolding => PAS_chr3_0591_subunit  (cytoplasm)

13507. r_PAS_chr3_0591_subunit_degradation
   488 H2O + 488 ATP + PAS_chr3_0591_subunit => 488 H+ + 488 Phosphate + 14 L-Glutamine + 21 L-Glutamate + 488 ADP + 12 L-Methionine + 36 L-Serine + 23 L-Alanine + 19 L-Aspartate + 32 Glycine + 16 L-Asparagine + 13 L-Arginine + 2 L-Tryptophan + 17 L-Phenylalanine + 20 L-Lysine + 11 L-Tyrosine + 25 L-Threonine + 8 L-Cysteine + 33 L-Leucine + 7 L-Histidine + 26 L-Valine + 14 L-Proline + 28 L-Isoleucine  (cytoplasm)

13508. PAS_chr3_0597_Post_translation_PSTA_sec_RAC_complex
   PAS_chr3_0597_peptide => PAS_chr3_0597_translocate_1  (cytoplasm)

13509. PAS_chr3_0597_Post_translation_PSTA_sec_Ssa1_Ydj1_Snl1_complex
   H2O + ATP + PAS_chr3_0597_translocate_1 => H+ + Phosphate + ADP + PAS_chr3_0597_translocate_2  (cytoplasm)

13510. PAS_chr3_0597_Post_translation_PSTA_sec_SEC61SEC63C_complex
   PAS_chr3_0597_translocate_2 => PAS_chr3_0597_translocate_3  (cytoplasm)

13511. PAS_chr3_0602_Post_translation_PSTA_sec_RAC_complex
   PAS_chr3_0602_peptide => PAS_chr3_0602_translocate_1  (cytoplasm)

13512. PAS_chr3_0602_Post_translation_PSTA_sec_Ssa1_Ydj1_Snl1_complex
   H2O + ATP + PAS_chr3_0602_translocate_1 => H+ + Phosphate + ADP + PAS_chr3_0602_translocate_2  (cytoplasm)

13513. PAS_chr3_0602_Post_translation_PSTA_sec_SEC61SEC63C_complex
   PAS_chr3_0602_translocate_2 => PAS_chr3_0602_translocate_3  (cytoplasm)

13514. PAS_chr3_0604 folding into c
   PAS_chr3_0604_peptide => PAS_chr3_0604_folding  (cytoplasm)

13515. PAS_chr3_0604 Misfolding
   PAS_chr3_0604_folding => PAS_chr3_0604_misfolding  (cytoplasm)

13516. PAS_chr3_0604 Misfolding
   PAS_chr3_0604_misfolding => PAS_chr3_0604_subunit  (cytoplasm)

13517. r_PAS_chr3_0604_subunit_degradation
   443 H2O + 443 ATP + PAS_chr3_0604_subunit => 443 H+ + 443 Phosphate + 14 L-Glutamine + 28 L-Glutamate + 443 ADP + 4 L-Methionine + 32 L-Serine + 19 L-Alanine + 16 L-Aspartate + 23 Glycine + 20 L-Asparagine + 10 L-Arginine + 2 L-Tryptophan + 8 L-Phenylalanine + 17 L-Lysine + 12 L-Tyrosine + 21 L-Threonine + 6 L-Cysteine + 32 L-Leucine + 6 L-Histidine + 29 L-Valine + 14 L-Proline + 29 L-Isoleucine  (cytoplasm)

13518. PAS_chr3_0606 folding into c
   PAS_chr3_0606_peptide => PAS_chr3_0606_folding  (cytoplasm)

13519. PAS_chr3_0606 Misfolding
   PAS_chr3_0606_folding => PAS_chr3_0606_misfolding  (cytoplasm)

13520. PAS_chr3_0606 Misfolding
   PAS_chr3_0606_misfolding => PAS_chr3_0606_subunit  (cytoplasm)

13521. r_PAS_chr3_0606_subunit_degradation
   2750 H2O + 2750 ATP + PAS_chr3_0606_subunit => 2750 H+ + 2750 Phosphate + 72 L-Glutamine + 126 L-Glutamate + 2750 ADP + 39 L-Methionine + 198 L-Serine + 93 L-Alanine + 138 L-Aspartate + 88 Glycine + 120 L-Asparagine + 89 L-Arginine + 24 L-Tryptophan + 128 L-Phenylalanine + 137 L-Lysine + 67 L-Tyrosine + 121 L-Threonine + 31 L-Cysteine + 260 L-Leucine + 51 L-Histidine + 104 L-Valine + 69 L-Proline + 162 L-Isoleucine  (cytoplasm)

13522. PAS_chr3_0620_Post_translation_PSTA_sec_RAC_complex
   PAS_chr3_0620_peptide => PAS_chr3_0620_translocate_1  (cytoplasm)

13523. PAS_chr3_0620_Post_translation_PSTA_sec_Ssa1_Ydj1_Snl1_complex
   H2O + ATP + PAS_chr3_0620_translocate_1 => H+ + Phosphate + ADP + PAS_chr3_0620_translocate_2  (cytoplasm)

13524. PAS_chr3_0620_Post_translation_PSTA_sec_SEC61SEC63C_complex
   PAS_chr3_0620_translocate_2 => PAS_chr3_0620_translocate_3  (cytoplasm)

13525. PAS_chr3_0630 folding into c
   PAS_chr3_0630_peptide => PAS_chr3_0630_folding  (cytoplasm)

13526. PAS_chr3_0630 Misfolding
   PAS_chr3_0630_folding => PAS_chr3_0630_misfolding  (cytoplasm)

13527. PAS_chr3_0630 Misfolding
   PAS_chr3_0630_misfolding => PAS_chr3_0630_subunit  (cytoplasm)

13528. r_PAS_chr3_0630_subunit_degradation
   371 H2O + 371 ATP + PAS_chr3_0630_subunit => 371 H+ + 371 Phosphate + 13 L-Glutamine + 21 L-Glutamate + 371 ADP + 6 L-Methionine + 20 L-Serine + 8 L-Alanine + 17 L-Aspartate + 8 Glycine + 18 L-Asparagine + 12 L-Arginine + 5 L-Tryptophan + 12 L-Phenylalanine + 21 L-Lysine + 10 L-Tyrosine + 16 L-Threonine + 4 L-Cysteine + 36 L-Leucine + 12 L-Histidine + 11 L-Valine + 12 L-Proline + 25 L-Isoleucine  (cytoplasm)

13529. PAS_chr3_0634 folding into c
   PAS_chr3_0634_peptide => PAS_chr3_0634_folding  (cytoplasm)

13530. PAS_chr3_0634 Misfolding
   PAS_chr3_0634_folding => PAS_chr3_0634_misfolding  (cytoplasm)

13531. PAS_chr3_0634 Misfolding
   PAS_chr3_0634_misfolding => PAS_chr3_0634_subunit  (cytoplasm)

13532. r_PAS_chr3_0634_subunit_degradation
   536 H2O + 536 ATP + PAS_chr3_0634_subunit => 536 H+ + 536 Phosphate + 11 L-Glutamine + 31 L-Glutamate + 536 ADP + 14 L-Methionine + 30 L-Serine + 40 L-Alanine + 25 L-Aspartate + 38 Glycine + 15 L-Asparagine + 13 L-Arginine + L-Tryptophan + 15 L-Phenylalanine + 27 L-Lysine + 18 L-Tyrosine + 14 L-Threonine + 7 L-Cysteine + 28 L-Leucine + 13 L-Histidine + 23 L-Valine + 22 L-Proline + 29 L-Isoleucine  (cytoplasm)

13533. PAS_chr3_0646 folding into c
   PAS_chr3_0646_peptide => PAS_chr3_0646_folding  (cytoplasm)

13534. PAS_chr3_0646 Misfolding
   PAS_chr3_0646_folding => PAS_chr3_0646_misfolding  (cytoplasm)

13535. PAS_chr3_0646 Misfolding
   PAS_chr3_0646_misfolding => PAS_chr3_0646_subunit  (cytoplasm)

13536. r_PAS_chr3_0646_subunit_degradation
   2215 H2O + 2215 ATP + PAS_chr3_0646_subunit => 2215 H+ + 2215 Phosphate + 77 L-Glutamine + 127 L-Glutamate + 2215 ADP + 32 L-Methionine + 159 L-Serine + 86 L-Alanine + 124 L-Aspartate + 82 Glycine + 85 L-Asparagine + 121 L-Arginine + 29 L-Tryptophan + 65 L-Phenylalanine + 128 L-Lysine + 52 L-Tyrosine + 85 L-Threonine + 8 L-Cysteine + 141 L-Leucine + 47 L-Histidine + 90 L-Valine + 71 L-Proline + 96 L-Isoleucine  (cytoplasm)

13537. PAS_chr3_0648 folding into c
   PAS_chr3_0648_peptide => PAS_chr3_0648_folding  (cytoplasm)

13538. PAS_chr3_0648 Misfolding
   PAS_chr3_0648_folding => PAS_chr3_0648_misfolding  (cytoplasm)

13539. PAS_chr3_0648 Misfolding
   PAS_chr3_0648_misfolding => PAS_chr3_0648_subunit  (cytoplasm)

13540. r_PAS_chr3_0648_subunit_degradation
   448 H2O + 448 ATP + PAS_chr3_0648_subunit => 448 H+ + 448 Phosphate + 10 L-Glutamine + 19 L-Glutamate + 448 ADP + 12 L-Methionine + 18 L-Serine + 40 L-Alanine + 18 L-Aspartate + 29 Glycine + 17 L-Asparagine + 14 L-Arginine + 2 L-Tryptophan + 15 L-Phenylalanine + 20 L-Lysine + 7 L-Tyrosine + 23 L-Threonine + 5 L-Cysteine + 31 L-Leucine + 7 L-Histidine + 32 L-Valine + 13 L-Proline + 14 L-Isoleucine  (cytoplasm)

13541. PAS_chr3_0649_Post_translation_PSTA_sec_RAC_complex
   PAS_chr3_0649_peptide => PAS_chr3_0649_translocate_1  (cytoplasm)

13542. PAS_chr3_0649_Post_translation_PSTA_sec_Ssa1_Ydj1_Snl1_complex
   H2O + ATP + PAS_chr3_0649_translocate_1 => H+ + Phosphate + ADP + PAS_chr3_0649_translocate_2  (cytoplasm)

13543. PAS_chr3_0649_Post_translation_PSTA_sec_SEC61SEC63C_complex
   PAS_chr3_0649_translocate_2 => PAS_chr3_0649_translocate_3  (cytoplasm)

13544. PAS_chr3_0649_ERNG_NG_OSTC_complex ER N-glycosylation
   (Glc)3(GlcNAc)2(Man)9(PP-Dol)1 + PAS_chr3_0649 => Dolichyl phosphate + PAS_chr3_0649_G3M9  (endoplasmic reticulum)

13545. PAS_chr3_0649_ERNG_FLI_NG_Cwh41p_complex ER Glycan trimming I
   H2O + PAS_chr3_0649_G3M9 => D-Glucose + PAS_chr3_0649_G2M9  (endoplasmic reticulum)

13546. PAS_chr3_0649_ERNG_FLII_NG_Rot2p_complex ER Glycan trimming II
   H2O + PAS_chr3_0649_G2M9 => D-Glucose + PAS_chr3_0649_G1M9  (endoplasmic reticulum)

13547. PAS_chr3_0649_ERNG_FLIII_NG_Rot2p_complex ER Glycan trimming III
   H2O + PAS_chr3_0649_G1M9 => D-Glucose + PAS_chr3_0649_M9  (endoplasmic reticulum)

13548. PAS_chr3_0649_ERNG_FLIV_NG_Mns1p_complex ER demanosylation I
   H2O + PAS_chr3_0649_M9 => D-Mannose + PAS_chr3_0649_M8  (endoplasmic reticulum)

13549. PAS_chr3_0649_M8_COPII_TransM_ERGL1B_sec_Sec12p_Sar1p_Sec23p_Sec24p_Bet1p_Bos1p_complex Pre budding complex forming for soluble proteins
   H2O + GTP + PAS_chr3_0649_M8 => Phosphate + H+ + GDP + PAS_chr3_0649_M8_COP_coated  (endoplasmic reticulum)

13550. PAS_chr3_0649_M8_COPII_TransM_ERGL1B_sec_Sec12p_Sar1p_Shl23p_Lst1p_Bet1p_Bos1p_complex Pre budding complex forming for soluble proteins
   H2O + GTP + PAS_chr3_0649_M8 => Phosphate + H+ + GDP + PAS_chr3_0649_M8_COP_coated  (endoplasmic reticulum)

13551. PAS chr3 0649 M9 ERAD misfold sec Kar2p complex
   13 ATP + 13 H2O + PAS_chr3_0649_M9 => 13 ADP + 13 Phosphate + 13 H+ + PAS_chr3_0649_M9_misf  (endoplasmic reticulum)

13552. PAS chr3 0649 M9 ERAD2B
   PAS_chr3_0649_M9_misf => PAS_chr3_0649_M9_misf_G1  (endoplasmic reticulum)

13553. PAS_chr3_0649_M9_ER demanosylation_s_ERAD3A_sec_Mns1p_complex
   H2O + PAS_chr3_0649_M9_misf_G1 => D-Mannose + PAS_chr3_0649_M9_misf_G2  (endoplasmic reticulum)

13554. PAS_chr3_0649_M9_ERNG_FL_NG_Htm1p_Pdi1P complex ER demanosylation
   H2O + PAS_chr3_0649_M9_misf_G2 => D-Mannose + PAS_chr3_0649_M9_misf_G3  (endoplasmic reticulum)

13555. PAS chr3 0649 M9 GPImisfoldII
   PAS_chr3_0649_M9_misf_G3 => PAS_chr3_0649_M9_misf_G4  (endoplasmic reticulum)

13556. PAS_chr3_0649_M9_Survaliancecplx formation of misfoled protein_Yos9p_Hrd3p_Hrd1p_Usa1p_Der1p
   PAS_chr3_0649_M9_misf_G4 => PAS_chr3_0649_M9_misf_G5  (endoplasmic reticulum)

13557. PAS chr3 0649 M9 cycle accumulation
   PAS_chr3_0649_M9_misf => PAS_chr3_0649_M9_misf2  (endoplasmic reticulum)

13558. PAS chr3 0649 M9 cycle accumulation sec acc kar2p complex
   130 ATP + 130 H2O + PAS_chr3_0649_M9_misf2 => 130 ADP + 130 Phosphate + 130 H+ + PAS_chr3_0649_M9_misfolding_acc  (endoplasmic reticulum)

13559. PAS_chr3_0667 folding into c
   PAS_chr3_0667_peptide => PAS_chr3_0667_folding  (cytoplasm)

13560. PAS_chr3_0667 Misfolding
   PAS_chr3_0667_folding => PAS_chr3_0667_misfolding  (cytoplasm)

13561. PAS_chr3_0667 Misfolding
   PAS_chr3_0667_misfolding => PAS_chr3_0667_subunit  (cytoplasm)

13562. r_PAS_chr3_0667_subunit_degradation
   258 H2O + 258 ATP + PAS_chr3_0667_subunit => 258 H+ + 258 Phosphate + 5 L-Glutamine + 21 L-Glutamate + 258 ADP + 2 L-Methionine + 13 L-Serine + 12 L-Alanine + 12 L-Aspartate + 13 Glycine + 10 L-Asparagine + 13 L-Arginine + 2 L-Tryptophan + 6 L-Phenylalanine + 16 L-Lysine + 6 L-Tyrosine + 11 L-Threonine + 2 L-Cysteine + 18 L-Leucine + 5 L-Histidine + 10 L-Valine + 7 L-Proline + 16 L-Isoleucine  (cytoplasm)

13563. PAS_chr3_0674_Post_translation_PSTA_sec_RAC_complex
   PAS_chr3_0674_peptide => PAS_chr3_0674_translocate_1  (cytoplasm)

13564. PAS_chr3_0674_Post_translation_PSTA_sec_Ssa1_Ydj1_Snl1_complex
   H2O + ATP + PAS_chr3_0674_translocate_1 => H+ + Phosphate + ADP + PAS_chr3_0674_translocate_2  (cytoplasm)

13565. PAS_chr3_0674_Post_translation_PSTA_sec_SEC61SEC63C_complex
   PAS_chr3_0674_translocate_2 => PAS_chr3_0674_translocate_3  (cytoplasm)

13566. PAS_chr3_0674_ERNG_NG_OSTC_complex ER N-glycosylation
   2 (Glc)3(GlcNAc)2(Man)9(PP-Dol)1 + PAS_chr3_0674 => 2 Dolichyl phosphate + PAS_chr3_0674_G3M9  (endoplasmic reticulum)

13567. PAS_chr3_0674_ERNG_FLI_NG_Cwh41p_complex ER Glycan trimming I
   2 H2O + PAS_chr3_0674_G3M9 => 2 D-Glucose + PAS_chr3_0674_G2M9  (endoplasmic reticulum)

13568. PAS_chr3_0674_ERNG_FLII_NG_Rot2p_complex ER Glycan trimming II
   2 H2O + PAS_chr3_0674_G2M9 => 2 D-Glucose + PAS_chr3_0674_G1M9  (endoplasmic reticulum)

13569. PAS_chr3_0674_ERNG_FLIII_NG_Rot2p_complex ER Glycan trimming III
   2 H2O + PAS_chr3_0674_G1M9 => 2 D-Glucose + PAS_chr3_0674_M9  (endoplasmic reticulum)

13570. PAS_chr3_0674_ERNG_FLIV_NG_Mns1p_complex ER demanosylation I
   2 H2O + PAS_chr3_0674_M9 => 2 D-Mannose + PAS_chr3_0674_M8  (endoplasmic reticulum)

13571. PAS_chr3_0674_M8_COPII_TransM_ERGL1B_sec_Sec12p_Sar1p_Sec23p_Sec24p_Bet1p_Bos1p_complex Pre budding complex forming for soluble proteins
   H2O + GTP + PAS_chr3_0674_M8 => Phosphate + H+ + GDP + PAS_chr3_0674_M8_COP_coated  (endoplasmic reticulum)

13572. PAS_chr3_0674_M8_COPII_TransM_ERGL1B_sec_Sec12p_Sar1p_Shl23p_Lst1p_Bet1p_Bos1p_complex Pre budding complex forming for soluble proteins
   H2O + GTP + PAS_chr3_0674_M8 => Phosphate + H+ + GDP + PAS_chr3_0674_M8_COP_coated  (endoplasmic reticulum)

13573. PAS chr3 0674 M9 ERAD misfold sec Kar2p complex
   13 ATP + 13 H2O + PAS_chr3_0674_M9 => 13 ADP + 13 Phosphate + 13 H+ + PAS_chr3_0674_M9_misf  (endoplasmic reticulum)

13574. PAS chr3 0674 M9 ERAD2B
   PAS_chr3_0674_M9_misf => PAS_chr3_0674_M9_misf_G1  (endoplasmic reticulum)

13575. PAS_chr3_0674_M9_ER demanosylation_s_ERAD3A_sec_Mns1p_complex
   2 H2O + PAS_chr3_0674_M9_misf_G1 => 2 D-Mannose + PAS_chr3_0674_M9_misf_G2  (endoplasmic reticulum)

13576. PAS_chr3_0674_M9_ERNG_FL_NG_Htm1p_Pdi1P complex ER demanosylation
   2 H2O + PAS_chr3_0674_M9_misf_G2 => 2 D-Mannose + PAS_chr3_0674_M9_misf_G3  (endoplasmic reticulum)

13577. PAS chr3 0674 M9 GPImisfoldII
   PAS_chr3_0674_M9_misf_G3 => PAS_chr3_0674_M9_misf_G4  (endoplasmic reticulum)

13578. PAS_chr3_0674_M9_Survaliancecplx formation of misfoled protein_Yos9p_Hrd3p_Hrd1p_Usa1p_Der1p
   PAS_chr3_0674_M9_misf_G4 => PAS_chr3_0674_M9_misf_G5  (endoplasmic reticulum)

13579. PAS chr3 0674 M9 cycle accumulation
   PAS_chr3_0674_M9_misf => PAS_chr3_0674_M9_misf2  (endoplasmic reticulum)

13580. PAS chr3 0674 M9 cycle accumulation sec acc kar2p complex
   130 ATP + 130 H2O + PAS_chr3_0674_M9_misf2 => 130 ADP + 130 Phosphate + 130 H+ + PAS_chr3_0674_M9_misfolding_acc  (endoplasmic reticulum)

13581. PAS_chr3_0675 folding into c
   PAS_chr3_0675_peptide => PAS_chr3_0675_folding  (cytoplasm)

13582. PAS_chr3_0675 Misfolding
   PAS_chr3_0675_folding => PAS_chr3_0675_misfolding  (cytoplasm)

13583. PAS_chr3_0675 Misfolding
   PAS_chr3_0675_misfolding => PAS_chr3_0675_subunit  (cytoplasm)

13584. r_PAS_chr3_0675_subunit_degradation
   748 H2O + 748 ATP + PAS_chr3_0675_subunit => 748 H+ + 748 Phosphate + 8 L-Glutamine + 41 L-Glutamate + 748 ADP + 12 L-Methionine + 38 L-Serine + 49 L-Alanine + 48 L-Aspartate + 35 Glycine + 14 L-Asparagine + 30 L-Arginine + 12 L-Tryptophan + 24 L-Phenylalanine + 43 L-Lysine + 24 L-Tyrosine + 28 L-Threonine + 9 L-Cysteine + 41 L-Leucine + 17 L-Histidine + 32 L-Valine + 33 L-Proline + 39 L-Isoleucine  (cytoplasm)

13585. PAS_chr3_0676 folding into c
   PAS_chr3_0676_peptide => PAS_chr3_0676_folding  (cytoplasm)

13586. PAS_chr3_0676 Misfolding
   PAS_chr3_0676_folding => PAS_chr3_0676_misfolding  (cytoplasm)

13587. PAS_chr3_0676 Misfolding
   PAS_chr3_0676_misfolding => PAS_chr3_0676_subunit  (cytoplasm)

13588. r_PAS_chr3_0676_subunit_degradation
   534 H2O + 534 ATP + PAS_chr3_0676_subunit => 534 H+ + 534 Phosphate + 16 L-Glutamine + 32 L-Glutamate + 534 ADP + 5 L-Methionine + 43 L-Serine + 23 L-Alanine + 24 L-Aspartate + 28 Glycine + 19 L-Asparagine + 11 L-Arginine + 4 L-Tryptophan + 20 L-Phenylalanine + 39 L-Lysine + 11 L-Tyrosine + 19 L-Threonine + 5 L-Cysteine + 39 L-Leucine + 5 L-Histidine + 25 L-Valine + 19 L-Proline + 25 L-Isoleucine  (cytoplasm)

13589. PAS_chr3_0693 folding into c
   PAS_chr3_0693_peptide => PAS_chr3_0693_folding  (cytoplasm)

13590. PAS_chr3_0693 Misfolding
   PAS_chr3_0693_folding => PAS_chr3_0693_misfolding  (cytoplasm)

13591. PAS_chr3_0693 Misfolding
   PAS_chr3_0693_misfolding => PAS_chr3_0693_subunit  (cytoplasm)

13592. r_PAS_chr3_0693_subunit_degradation
   325 H2O + 325 ATP + PAS_chr3_0693_subunit => 325 H+ + 325 Phosphate + 10 L-Glutamine + 20 L-Glutamate + 325 ADP + 4 L-Methionine + 17 L-Serine + 12 L-Alanine + 15 L-Aspartate + 16 Glycine + 9 L-Asparagine + 21 L-Arginine + 5 L-Tryptophan + 5 L-Phenylalanine + 12 L-Lysine + 14 L-Tyrosine + 9 L-Threonine + 3 L-Cysteine + 26 L-Leucine + 7 L-Histidine + 16 L-Valine + 12 L-Proline + 18 L-Isoleucine  (cytoplasm)

13593. PAS_chr3_0704 folding into c
   PAS_chr3_0704_peptide => PAS_chr3_0704_folding  (cytoplasm)

13594. PAS_chr3_0704 Misfolding
   PAS_chr3_0704_folding => PAS_chr3_0704_misfolding  (cytoplasm)

13595. PAS_chr3_0704 Misfolding
   PAS_chr3_0704_misfolding => PAS_chr3_0704_subunit  (cytoplasm)

13596. r_PAS_chr3_0704_subunit_degradation
   299 H2O + 299 ATP + PAS_chr3_0704_subunit => 299 H+ + 299 Phosphate + 7 L-Glutamine + 32 L-Glutamate + 299 ADP + 3 L-Methionine + 16 L-Serine + 24 L-Alanine + 14 L-Aspartate + 8 Glycine + 6 L-Asparagine + 12 L-Arginine + 9 L-Phenylalanine + 29 L-Lysine + 3 L-Tyrosine + 6 L-Threonine + 26 L-Leucine + 19 L-Valine + 2 L-Proline + 15 L-Isoleucine  (cytoplasm)

13597. PAS_chr3_0726 folding into c
   PAS_chr3_0726_peptide => PAS_chr3_0726_folding  (cytoplasm)

13598. PAS_chr3_0726 Misfolding
   PAS_chr3_0726_folding => PAS_chr3_0726_misfolding  (cytoplasm)

13599. PAS_chr3_0726 Misfolding
   PAS_chr3_0726_misfolding => PAS_chr3_0726_subunit  (cytoplasm)

13600. r_PAS_chr3_0726_subunit_degradation
   202 H2O + 202 ATP + PAS_chr3_0726_subunit => 202 H+ + 202 Phosphate + 6 L-Glutamine + 10 L-Glutamate + 202 ADP + 5 L-Methionine + 12 L-Serine + 11 L-Alanine + 8 L-Aspartate + 8 Glycine + 8 L-Asparagine + 6 L-Arginine + 10 L-Phenylalanine + 9 L-Lysine + 3 L-Tyrosine + 10 L-Threonine + 5 L-Cysteine + 19 L-Leucine + 3 L-Histidine + 7 L-Valine + 9 L-Proline + 8 L-Isoleucine  (cytoplasm)

13601. PAS_chr3_0731 folding into c
   PAS_chr3_0731_peptide => PAS_chr3_0731_folding  (cytoplasm)

13602. PAS_chr3_0731 Misfolding
   PAS_chr3_0731_folding => PAS_chr3_0731_misfolding  (cytoplasm)

13603. PAS_chr3_0731 Misfolding
   PAS_chr3_0731_misfolding => PAS_chr3_0731_subunit  (cytoplasm)

13604. r_PAS_chr3_0731_subunit_degradation
   796 H2O + 796 ATP + PAS_chr3_0731_subunit => 796 H+ + 796 Phosphate + 22 L-Glutamine + 47 L-Glutamate + 796 ADP + 8 L-Methionine + 44 L-Serine + 63 L-Alanine + 45 L-Aspartate + 40 Glycine + 24 L-Asparagine + 25 L-Arginine + L-Tryptophan + 29 L-Phenylalanine + 50 L-Lysine + 8 L-Tyrosine + 43 L-Threonine + 3 L-Cysteine + 50 L-Leucine + 5 L-Histidine + 49 L-Valine + 20 L-Proline + 38 L-Isoleucine  (cytoplasm)

13605. sec_RAC_complex_formation
   PAS_chr3_0731_folding + PAS_chr1-1_0036_folding + PAS_chr2-1_0282_folding => sec_RAC_complex  (cytoplasm)

13606. PAS_chr3_0733_Post_translation_PSTA_sec_RAC_complex
   PAS_chr3_0733_peptide => PAS_chr3_0733_translocate_1  (cytoplasm)

13607. PAS_chr3_0733_Post_translation_PSTA_sec_Ssa1_Ydj1_Snl1_complex
   H2O + ATP + PAS_chr3_0733_translocate_1 => H+ + Phosphate + ADP + PAS_chr3_0733_translocate_2  (cytoplasm)

13608. PAS_chr3_0733_Post_translation_PSTA_sec_SEC61SEC63C_complex
   PAS_chr3_0733_translocate_2 => PAS_chr3_0733_translocate_3  (cytoplasm)

13609. PAS_chr3_0733_OG_EROG_Pmt2p_Pmt5p_Pmt1p_Pmt6p_Pmt4p_complex ER O-glycosylation
   Dolichyl phosphate D-mannose + PAS_chr3_0733 => Dolichyl phosphate + PAS_chr3_0733_OG_M1  (endoplasmic reticulum)

13610. PAS_chr3_0733_OG_M1_ERNG_NG_OSTC_complex ER N-glycosylation
   2 (Glc)3(GlcNAc)2(Man)9(PP-Dol)1 + PAS_chr3_0733_OG_M1 => 2 Dolichyl phosphate + PAS_chr3_0733_OG_M1_G3M9  (endoplasmic reticulum)

13611. PAS_chr3_0733_OG_M1_ERNG_FLI_NG_Cwh41p_complex ER Glycan trimming I
   2 H2O + PAS_chr3_0733_OG_M1_G3M9 => 2 D-Glucose + PAS_chr3_0733_OG_M1_G2M9  (endoplasmic reticulum)

13612. PAS_chr3_0733_OG_M1_ERNG_FLII_NG_Rot2p_complex ER Glycan trimming II
   2 H2O + PAS_chr3_0733_OG_M1_G2M9 => 2 D-Glucose + PAS_chr3_0733_OG_M1_G1M9  (endoplasmic reticulum)

13613. PAS_chr3_0733_OG_M1_ERNG_FLIII_NG_Rot2p_complex ER Glycan trimming III
   2 H2O + PAS_chr3_0733_OG_M1_G1M9 => 2 D-Glucose + PAS_chr3_0733_OG_M1_M9  (endoplasmic reticulum)

13614. PAS_chr3_0733_OG_M1_ERNG_FLIV_NG_Mns1p_complex ER demanosylation I
   2 H2O + PAS_chr3_0733_OG_M1_M9 => 2 D-Mannose + PAS_chr3_0733_OG_M1_M8  (endoplasmic reticulum)

13615. PAS_chr3_0733_OG_M1_M8_COPII_TransM_ERGL1B_sec_Sec12p_Sar1p_Sec23p_Sec24p_Bet1p_Bos1p_complex Pre budding complex forming for soluble proteins
   H2O + GTP + PAS_chr3_0733_OG_M1_M8 => Phosphate + H+ + GDP + PAS_chr3_0733_OG_M1_M8_COP_coated  (endoplasmic reticulum)

13616. PAS_chr3_0733_OG_M1_M8_COPII_TransM_ERGL1B_sec_Sec12p_Sar1p_Shl23p_Lst1p_Bet1p_Bos1p_complex Pre budding complex forming for soluble proteins
   H2O + GTP + PAS_chr3_0733_OG_M1_M8 => Phosphate + H+ + GDP + PAS_chr3_0733_OG_M1_M8_COP_coated  (endoplasmic reticulum)

13617. PAS chr3 0733 OG M1 M9 ERAD misfold sec Kar2p complex
   14 ATP + 14 H2O + PAS_chr3_0733_OG_M1_M9 => 14 ADP + 14 Phosphate + 14 H+ + PAS_chr3_0733_OG_M1_M9_misf  (endoplasmic reticulum)

13618. PAS chr3 0733 OG M1 M9 ERAD2B
   PAS_chr3_0733_OG_M1_M9_misf => PAS_chr3_0733_OG_M1_M9_misf_G1  (endoplasmic reticulum)

13619. PAS_chr3_0733_OG_M1_M9_ER demanosylation_s_ERAD3A_sec_Mns1p_complex
   2 H2O + PAS_chr3_0733_OG_M1_M9_misf_G1 => 2 D-Mannose + PAS_chr3_0733_OG_M1_M9_misf_G2  (endoplasmic reticulum)

13620. PAS_chr3_0733_OG_M1_M9_ERNG_FL_NG_Htm1p_Pdi1P complex ER demanosylation
   2 H2O + PAS_chr3_0733_OG_M1_M9_misf_G2 => 2 D-Mannose + PAS_chr3_0733_OG_M1_M9_misf_G3  (endoplasmic reticulum)

13621. PAS chr3 0733 OG M1 M9 GPImisfoldII
   PAS_chr3_0733_OG_M1_M9_misf_G3 => PAS_chr3_0733_OG_M1_M9_misf_G4  (endoplasmic reticulum)

13622. PAS chr3 0733 OG M1 M9 sec Ubc6p Ubc7p Hrd1p Hrd3p Der1p complex
   PAS_chr3_0733_OG_M1_M9_misf_G4 => PAS_chr3_0733_OG_M1_M9_misf_G5  (endoplasmic reticulum)

13623. PAS chr3 0733 OG M1 M9 ERADM2 sec Ubc6p Ubc7p Doa10p complex
   PAS_chr3_0733_OG_M1_M9_misf_G4 => PAS_chr3_0733_OG_M1_M9_misf_G5  (endoplasmic reticulum)

13624. PAS chr3 0733 OG M1 M9 cycle accumulation
   PAS_chr3_0733_OG_M1_M9_misf => PAS_chr3_0733_OG_M1_M9_misf2  (endoplasmic reticulum)

13625. PAS chr3 0733 OG M1 M9 cycle accumulation sec acc kar2p complex
   140 ATP + 140 H2O + PAS_chr3_0733_OG_M1_M9_misf2 => 140 ADP + 140 Phosphate + 140 H+ + PAS_chr3_0733_OG_M1_M9_misfolding_acc  (endoplasmic reticulum)

13626. PAS_chr3_0735_Post_translation_PSTA_sec_RAC_complex
   PAS_chr3_0735_peptide => PAS_chr3_0735_translocate_1  (cytoplasm)

13627. PAS_chr3_0735_Post_translation_PSTA_sec_Ssa1_Ydj1_Snl1_complex
   H2O + ATP + PAS_chr3_0735_translocate_1 => H+ + Phosphate + ADP + PAS_chr3_0735_translocate_2  (cytoplasm)

13628. PAS_chr3_0735_Post_translation_PSTA_sec_SEC61SEC63C_complex
   PAS_chr3_0735_translocate_2 => PAS_chr3_0735_translocate_3  (cytoplasm)

13629. PAS_chr3_0741 signal peptide recognition
   PAS_chr3_0741_peptide => PAS_chr3_0741_translocate_1  (cytoplasm)

13630. PAS_chr3_0741 signal peptide recognition
   PAS_chr3_0741_translocate_1 => PAS_chr3_0741_translocate_2  (cytoplasm)

13631. Biding of PAS_chr3_0741-SRPC-SRC to the translocator SEC61C SRCPC and SRC dissociation
   2 H2O + 2 GTP + PAS_chr3_0741_translocate_2 => H+ + 2 Phosphate + 2 GDP + PAS_chr3_0741_translocate_3  (cytoplasm)

13632. Biding of PAS_chr3_0741-SRPC-SRC to the translocator SEC61C alternative SRCPC and SRC dissociation
   2 H2O + 2 GTP + PAS_chr3_0741_translocate_2 => H+ + 2 Phosphate + 2 GDP + PAS_chr3_0741_translocate_3  (cytoplasm)

13633. PAS_chr3_0741_ERNG_NG_OSTC_complex ER N-glycosylation
   3 (Glc)3(GlcNAc)2(Man)9(PP-Dol)1 + PAS_chr3_0741 => 3 Dolichyl phosphate + PAS_chr3_0741_G3M9  (endoplasmic reticulum)

13634. PAS_chr3_0741_ERNG_FLI_NG_Cwh41p_complex ER Glycan trimming I
   3 H2O + PAS_chr3_0741_G3M9 => 3 D-Glucose + PAS_chr3_0741_G2M9  (endoplasmic reticulum)

13635. PAS_chr3_0741_ERNG_FLII_NG_Rot2p_complex ER Glycan trimming II
   3 H2O + PAS_chr3_0741_G2M9 => 3 D-Glucose + PAS_chr3_0741_G1M9  (endoplasmic reticulum)

13636. PAS_chr3_0741_ERNG_FLIII_NG_Rot2p_complex ER Glycan trimming III
   3 H2O + PAS_chr3_0741_G1M9 => 3 D-Glucose + PAS_chr3_0741_M9  (endoplasmic reticulum)

13637. PAS_chr3_0741_ERNG_FLIV_NG_Mns1p_complex ER demanosylation I
   3 H2O + PAS_chr3_0741_M9 => 3 D-Mannose + PAS_chr3_0741_M8  (endoplasmic reticulum)